Lactobacillus backii strain TMW 1.1992 (Tjmoutinho/Lactobacillus): Ubiquinone and other terpenoid-quinone biosynthesis
Organism: Loigolactobacillus backii
7 reactions and 6 genes.
The model file names no subsystems; reactions are grouped by the subsystem or pathway that their identifiers have in BiGG, VMH, KEGG or MetaCyc, so a group may be only a fragment of its pathway.

1. L-Tyrosine:2-oxoglutarate aminotransferase, EC 2.6.1.1, 2.6.1.5, 2.6.1.57
   2-Oxoglutarate + L-Tyrosine <=> L-Glutamate + p-hydroxyphenylpyruvate  (cytosol)
   Genes: (375175_._22_._peg_._1725 or 375175_._22_._peg_._1851 or 375175_._22_._peg_._967 or 375175_._22_._peg_._979) or 375175_._22_._peg_._234 or 375175_._22_._peg_._2327

2. rxn03397_c, EC 2.1.1.201
   S-Adenosyl-L-methionine + 2-Octaprenyl-6-methoxy-1,4-benzoquinone => S-Adenosyl-homocysteine + H+ + 2-Octaprenyl-3-methyl-6-methoxy-1,4-benzoquinone  (cytosol)

3. 2-Octaprenyl-3-methyl-6-methoxy-1,4-benzoquinone ,NADPH2:oxygen oxidoreductase, EC 1.14.13.-
   NADPH + O2 + H+ + 2-Octaprenyl-3-methyl-6-methoxy-1,4-benzoquinone => H2O + NADP + 2-Octaprenyl-3-methyl-5-hydroxy-6-methoxy-1,4-benzoquinone  (cytosol)

4. 3-demethylubiquinone-9 3-o-methyltransferase, EC 2.1.1.64
   S-Adenosyl-L-methionine + 2-Octaprenyl-3-methyl-5-hydroxy-6-methoxy-1,4-benzoquinone => S-Adenosyl-homocysteine + H+ + Ubiquinone-8  (cytosol)

5. S-adenosyl-L-methionine:3-(all-trans-octaprenyl)benzene-1,2-diol 2-O-methyltransferase, EC 2.1.1.222
   S-Adenosyl-L-methionine + 2-Octaprenyl-6-hydroxyphenol => S-Adenosyl-homocysteine + H+ + 2-Octaprenyl-6-methoxyphenol  (cytosol)

6. all-trans-octaprenyl-diphosphate:4-hydroxybenzoate 3-octaprenyltransferase, EC 2.5.1.-, 2.5.1.39
   4-Hydroxybenzoate + Farnesylfarnesylgeraniol => PPi + H+ + 3-Octaprenyl-4-hydroxybenzoate  (cytosol)

7. 3-octaprenyl-4-hydroxybenzoate carboxy-lyase, EC 4.1.1.-
   H+ + 3-Octaprenyl-4-hydroxybenzoate => CO2 + 2-Octaprenylphenol  (cytosol)